Purine metabolism in Bifidobacterium longum subsp. longum KACC 91563
Subsystem of Path2Models BMID000000141018, a genome-scale metabolic model of Bifidobacterium longum subsp. longum KACC 91563. It holds 56 reactions and 47 genes.
The model assigns no subsystems; reactions are grouped by the KEGG pathway of their KEGG reaction, so a group may be only a fragment of its pathway. Arrows are two-way because the pipeline did not curate directions.

1. ATP:pyruvate 2-O-phosphotransferase (MNXR4545_i), EC 2.7.1.40
   pyruvate + ATP <=> H(+) + ADP + phosphoenolpyruvate  (intracellular)
   Genes: BLNIAS_01846
   KEGG R00200

2. GTP:pyruvate 2-O-phosphotransferase (MNXR59149_i), EC 2.7.1.40
   H(+) + pyruvate + GTP <=> H(+) + GDP(2-) + phosphoenolpyruvate  (intracellular)
   Genes: BLNIAS_01846
   KEGG R00430

3. 2'-Deoxyguanosine 5'-diphosphate:oxidized-thioredoxin 2'-oxidoreductase (MNXR55888_i), EC 1.17.4.1
   thioredoxin + GDP(2-) <=> thioredoxin disulfide + H2O + dGDP  (intracellular)
   Genes: BLNIAS_02891 or BLNIAS_02893
   KEGG R02019

4. ATP:dGMP phosphotransferase (MNXR55214_i), EC 2.7.4.12, 2.7.4.8
   dGDP + ADP <=> ATP + dGMP(2-)  (intracellular)
   Genes: BLNIAS_00824
   KEGG R02090

5. 2'-Deoxyguanosine 5'-triphosphate diphosphohydrolase (MNXR3894_i), EC 3.5.4.25, 3.6.1.-, 3.6.1.19, 3.6.1.23, 3.6.1.55, 3.6.1.56
   H2O + dGTP(3-) <=> H(+) + diphosphate(3-) + dGMP(2-)  (intracellular)
   Genes: BLNIAS_01620 or BLNIAS_02322
   KEGG R01855

6. 5-phosphoribosylamine:diphosphate phospho-alpha-D-ribosyltransferase (glutamate-amidating) (MNXR55597_i), EC 2.4.2.14
   H2O + L-glutamine zwitterion + 5-phosphoribosyl diphosphate <=> diphosphate(3-) + 5-phosphonato-D-ribosylaminium(1-) + L-glutamate  (intracellular)
   Genes: BLNIAS_02052
   KEGG R01072

7. Xanthosine-5'-phosphate:L-glutamine amido-ligase (AMP-forming) (MNXR32727_i), EC 6.3.4.1, 6.3.5.2
   H2O + 5'-xanthylate(2-) + ATP + L-glutamine zwitterion <=> 2 H(+) + diphosphate(3-) + GMP(3-) + AMP + L-glutamate  (intracellular)
   Genes: BLNIAS_01800
   KEGG R01231

8. 5'-Phosphoribosylformylglycinamide:L-glutamine amido-ligase (ADP-forming) (MNXR55855_i), EC 6.3.5.3
   H2O + ATP + L-glutamine zwitterion + N(2)-formyl-N(1)-(5-phospho-D-ribosyl)glycinamide(2-) <=> H(+) + 2-(Formamido)-N1-(5-prime-phosphoribosyl)acetamidine + ADP + L-glutamate + phosphate  (intracellular)
   Genes: BLNIAS_02026
   KEGG R04463

9. 2-(Formamido)-N1-(5-phosphoribosyl)acetamidine cyclo-ligase (ADP-forming) (MNXR55853_i), EC 6.3.3.1
   H(+) + ATP + 2-(Formamido)-N1-(5-prime-phosphoribosyl)acetamidine <=> H(+) + 5-amino-1-(5-phosphonato-D-ribosyl)imidazol-3-ium + ADP + phosphate  (intracellular)
   Genes: BLNIAS_02053
   KEGG R04208

10. 5-amino-1-(5-phospho-D-ribosyl)imidazole:carbon-dioxide ligase (ADP-forming) (MNXR590_i), EC 6.3.4.18
   2 H(+) + 5-carboxylatoamino-1-(5-O-phosphonato-D-ribosyl)imidazole(3-) + ADP + phosphate <=> ATP + 5-amino-1-(5-phosphonato-D-ribosyl)imidazol-3-ium + bicarbonate  (intracellular)
   Genes: BLNIAS_02064
   KEGG R07404

11. Xanthosine-5'-phosphate:ammonia ligase (AMP-forming) (MNXR2788_i), EC 6.3.4.1, 6.3.5.2
   2 H(+) + diphosphate(3-) + GMP(3-) + AMP <=> NH4(+) + 5'-xanthylate(2-) + ATP  (intracellular)
   Genes: BLNIAS_01800
   KEGG R01230

12. IMP:NAD+ oxidoreductase (MNXR3100_i), EC 1.1.1.205
   H(+) + NADH(2-) + 5'-xanthylate(2-) <=> IMP(2-) + H2O + NAD(+)  (intracellular)
   Genes: BLNIAS_00542 or BLNIAS_01298
   KEGG R01130

13. IMP:L-aspartate ligase (GDP-forming) (MNXR54990_i), EC 6.3.4.4
   H(+) + IMP(2-) + L-aspartate(1-) + GTP <=> 2 H(+) + GDP(2-) + N(6)-(1,2-dicarboxylatoethyl)-AMP(4-) + phosphate  (intracellular)
   Genes: BLNIAS_02697
   KEGG R01135

14. N6-(1,2-dicarboxyethyl)AMP AMP-lyase (fumarate-forming) (MNXR514_i), EC 4.3.2.2
   AMP + fumarate(2-) <=> N(6)-(1,2-dicarboxylatoethyl)-AMP(4-)  (intracellular)
   Genes: BLNIAS_00690
   KEGG R01083

15. ATP:GMP phosphotransferase (MNXR55568_i), EC 2.7.4.8
   H(+) + GMP(3-) + ATP <=> GDP(2-) + ADP  (intracellular)
   Genes: BLNIAS_00824
   KEGG R00332

16. polyribonucleotide:phosphate guanylyltransferase (MNXR59154_i), EC 2.7.7.8
   A 3'-phosphopolynucleotide + phosphate <=> GDP(2-) + A 3'-phosphopolynucleotide  (intracellular)
   Genes: BLNIAS_00223
   KEGG R00439

17. polyribonucleotide:phosphate adenylyltransferase (MNXR59152_i), EC 2.7.7.8
   A 3'-phosphopolynucleotide + phosphate <=> A 3'-phosphopolynucleotide + ADP  (intracellular)
   Genes: BLNIAS_00223
   KEGG R00437

18. ATP:polynucleotide adenylyltransferase (MNXR59150_i), EC 2.7.7.19, 2.7.7.48, 2.7.7.6
   ATP + A 3'-phosphopolynucleotide <=> diphosphate(3-) + A 3'-phosphopolynucleotide  (intracellular)
   Genes: BLNIAS_00319 or BLNIAS_00661 or BLNIAS_02191 or BLNIAS_02194
   KEGG R00435

19. GTP:RNA guanylyltransferase (DNA-directed) (MNXR59156_i), EC 2.7.7.48, 2.7.7.6
   A 3'-phosphopolynucleotide + GTP <=> diphosphate(3-) + A 3'-phosphopolynucleotide  (intracellular)
   Genes: BLNIAS_00319 or BLNIAS_00661 or BLNIAS_02191 or BLNIAS_02194
   KEGG R00441

20. Deoxyadenosine 5'-triphosphate:DNA deoxynucleotidyltransferase (DNA-directed) (MNXR14582_i), EC 2.7.7.7
   diphosphate(3-) + DNA <=> dATP + DNA  (intracellular)
   Genes: BLNIAS_00825 or BLNIAS_00909 or BLNIAS_00940 or BLNIAS_01207 or BLNIAS_01841 or BLNIAS_02588 or BLNIAS_02612 or BLNIAS_02827
   KEGG R00375

21. 2'-Deoxyadenosine 5'-triphosphate:oxydized-thioredoxin 2'-oxidoreductase (MNXR4645_i), EC 1.17.4.2
   thioredoxin + ATP <=> thioredoxin disulfide + H2O + dATP  (intracellular)
   Genes: BLNIAS_00588
   KEGG R02014

22. dATP:pyruvate 2-O-phosphotransferase (MNXR59224_i), EC 2.7.1.40
   pyruvate + dATP <=> H(+) + dADP + phosphoenolpyruvate  (intracellular)
   Genes: BLNIAS_01846
   KEGG R01138

23. 2'-Deoxyadenosine 5'-diphosphate:oxidized-thioredoxin 2'-oxidoreductase (MNXR55886_i), EC 1.17.4.1
   thioredoxin + ADP <=> thioredoxin disulfide + H2O + dADP  (intracellular)
   Genes: BLNIAS_02891 or BLNIAS_02893
   KEGG R02017

24. ATP:dAMP phosphotransferase (MNXR55198_i), EC 2.7.4.11, 2.7.4.3
   dADP + ADP <=> ATP + dAMP  (intracellular)
   Genes: BLNIAS_00312
   KEGG R01547

25. ATP:dADP phosphotransferase (MNXR55765_i), EC 2.7.4.6
   ATP + dADP <=> dATP + ADP  (intracellular)
   Genes: BLNIAS_01846
   KEGG R01137

26. 2'-Deoxyguanosine 5'-triphosphate:oxydized-thioredoxin 2'-oxidoreductase (MNXR4647_i), EC 1.17.4.2
   thioredoxin + GTP <=> thioredoxin disulfide + H2O + dGTP(3-)  (intracellular)
   Genes: BLNIAS_00588
   KEGG R02020

27. Deoxyguanosine 5'-triphosphate:DNA deoxynucleotidyltransferase (DNA-directed) (MNXR14583_i), EC 2.7.7.7
   diphosphate(3-) + DNA <=> dGTP(3-) + DNA  (intracellular)
   Genes: BLNIAS_00825 or BLNIAS_00909 or BLNIAS_00940 or BLNIAS_01207 or BLNIAS_01841 or BLNIAS_02588 or BLNIAS_02612 or BLNIAS_02827
   KEGG R00376

28. dGTP triphosphohydrolase (MNXR3905_i), EC 3.1.5.1
   H2O + dGTP(3-) <=> H(+) + triphosphate(4-) + 2'-deoxyguanosine  (intracellular)
   Genes: BLNIAS_02093
   KEGG R01856

29. dGTP:pyruvate 2-O-phosphotransferase (MNXR59293_i), EC 2.7.1.40
   pyruvate + dGTP(3-) <=> H(+) + dGDP + phosphoenolpyruvate  (intracellular)
   Genes: BLNIAS_01846
   KEGG R01858

30. ATP:dGDP phosphotransferase (MNXR55762_i), EC 2.7.4.6
   H(+) + ATP + dGDP <=> dGTP(3-) + ADP  (intracellular)
   Genes: BLNIAS_01846
   KEGG R01857

31. AMP:diphosphate phospho-D-ribosyltransferase (MNXR54984_i), EC 2.4.2.7, 2.4.2.8
   adenine + 5-phosphoribosyl diphosphate <=> diphosphate(3-) + AMP  (intracellular)
   Genes: BLNIAS_01384
   KEGG R00190

32. IMP:diphosphate phospho-D-ribosyltransferase (MNXR55640_i), EC 2.4.2.8
   hypoxanthine + 5-phosphoribosyl diphosphate <=> diphosphate(3-) + IMP(2-)  (intracellular)
   Genes: BLNIAS_00469
   KEGG R01132

33. Inosine 5'-triphosphate pyrophosphohydrolase (MNXR3904_i), EC 3.6.1.-, 3.6.1.19, 3.6.1.8
   H2O + ITP(3-) <=> H(+) + diphosphate(3-) + IMP(2-)  (intracellular)
   Genes: BLNIAS_01620 or BLNIAS_02322
   KEGG R00720

34. IMP 1,2-hydrolase (decyclizing) (MNXR3099_i), EC 2.1.2.3, 3.5.4.10
   IMP(2-) + H2O <=> 5-formamido-1-(5-phospho-D-ribosyl)imidazole-4-carboxamide(2-)  (intracellular)
   Genes: BLNIAS_01391
   KEGG R01127

35. 10-Formyltetrahydrofolate:5'-phosphoribosyl-5-amino-4-imidazolecarboxamide formyltransferase (MNXR588_i), EC 2.1.2.3
   10-formyltetrahydrofolate(2-) + 5-amino-1-(5-phospho-D-ribosyl)imidazole-4-carboxamide(2-) <=> 5-formamido-1-(5-phospho-D-ribosyl)imidazole-4-carboxamide(2-) + (6S)-5,6,7,8-tetrahydrofolate  (intracellular)
   Genes: BLNIAS_01391 or BLNIAS_02021 or BLNIAS_02584
   KEGG R04560

36. 5-formaminoimidazole-4-carboxamide-1-beta-D-ribofuranosyl 5'-monophosphate synthetase (MNXR589_i), EC 6.3.4.-
   ATP + 5-amino-1-(5-phospho-D-ribosyl)imidazole-4-carboxamide(2-) + formate <=> 5-formamido-1-(5-phospho-D-ribosyl)imidazole-4-carboxamide(2-) + ADP + phosphate  (intracellular)
   Genes: BLNIAS_01391
   KEGG R06975

37. 10-Formyltetrahydrofolate:5'-phosphoribosylglycinamide formyltransferase (MNXR2551_i), EC 2.1.2.2
   H(+) + N(2)-formyl-N(1)-(5-phospho-D-ribosyl)glycinamide(2-) + (6S)-5,6,7,8-tetrahydrofolate <=> 10-formyltetrahydrofolate(2-) + N(1)-(5-phospho-D-ribosyl)glycinamide(1-)  (intracellular)
   Genes: BLNIAS_02021 or BLNIAS_01391 or BLNIAS_02584
   KEGG R04325

38. 5-Phospho-D-ribosylamine:glycine ligase (ADP-forming) (MNXR4421_i), EC 6.3.4.13
   H(+) + N(1)-(5-phospho-D-ribosyl)glycinamide(1-) + ADP + phosphate <=> glycine + ATP + 5-phosphonato-D-ribosylaminium(1-)  (intracellular)
   Genes: BLNIAS_02055
   KEGG R04144

39. 5'-Inosinate phosphoribohydrolase (MNXR56494_i), EC 3.2.2.12
   hypoxanthine + D-ribose 5-phosphate <=> IMP(2-) + H2O  (intracellular)
   Genes: BLNIAS_00469
   KEGG R01128

40. XMP:pyrophosphate phosphoribosyltransferase (MNXR56050_i), EC 2.4.2.22, 2.4.2.8
   9H-xanthine + 5-phosphoribosyl diphosphate <=> diphosphate(3-) + 5'-xanthylate(2-)  (intracellular)
   Genes: BLNIAS_00469 or BLNIAS_01684
   KEGG R02142

41. GMP:diphosphate 5-phospho-alpha-D-ribosyltransferase (MNXR55611_i), EC 2.4.2.22, 2.4.2.7, 2.4.2.8
   guanine + 5-phosphoribosyl diphosphate <=> diphosphate(3-) + GMP(3-)  (intracellular)
   Genes: BLNIAS_00469 or BLNIAS_01684 or BLNIAS_01384
   KEGG R01229

42. GTP diphosphohydrolase (diphosphate-forming) (MNXR3897_i), EC 3.5.4.25, 3.6.1.19, 3.6.1.55, 3.6.1.8, 3.6.1.9
   H2O + GTP <=> H(+) + diphosphate(3-) + GMP(3-)  (intracellular)
   Genes: BLNIAS_01620 or BLNIAS_02322
   KEGG R00426

43. XTP pyrophosphohydrolase (MNXR3896_i), EC 3.6.1.-, 3.6.1.19
   H(+) + diphosphate(3-) + 5'-xanthylate(2-) <=> XTP(3-) + H2O  (intracellular)
   Genes: BLNIAS_01620 or BLNIAS_02322
   KEGG R02720

44. 2'-Deoxyinosine-5'-triphosphate pyrophosphohydrolase (MNXR55792_i), EC 3.6.1.-, 3.6.1.19
   dITP + H2O <=> H(+) + diphosphate(3-) + dIMP  (intracellular)
   Genes: BLNIAS_01620 or BLNIAS_02322
   KEGG R03531

45. 1-(5'-Phosphoribosyl)-5-amino-4-imidazolecarboxamide:pyrophosphate phosphoribosyltransferase (MNXR54985_i), EC 2.4.2.7
   5-phosphoribosyl diphosphate + 5-amino-4-imidazolecarboxyamide <=> diphosphate(3-) + 5-amino-1-(5-phospho-D-ribosyl)imidazole-4-carboxamide(2-)  (intracellular)
   Genes: BLNIAS_01384
   KEGG R04378

46. 1-(5'-Phosphoribosyl)-5-amino-4-(N-succinocarboxamide)-imidazole AMP-lyase (MNXR515_i), EC 4.3.2.2
   (2S)-2-[5-amino-1-(5-O-phosphonato-beta-D-ribosyl)imidazole-4-carboxamido]succinate <=> 5-amino-1-(5-phospho-D-ribosyl)imidazole-4-carboxamide(2-) + fumarate(2-)  (intracellular)
   Genes: BLNIAS_00690
   KEGG R04559

47. ATP:GDP phosphotransferase (MNXR55757_i), EC 2.7.4.6, 2.7.4.8
   H(+) + GTP + ADP <=> ATP + GDP(2-)  (intracellular)
   Genes: BLNIAS_01846
   KEGG R00330

48. ATP:D-ribose-5-phosphate diphosphotransferase (MNXR55861_i), EC 2.7.6.1
   H(+) + AMP + 5-phosphoribosyl diphosphate <=> ATP + D-ribose 5-phosphate  (intracellular)
   Genes: BLNIAS_01811 or BLNIAS_02501
   KEGG R01049

49. D-Ribose 1,5-phosphomutase (MNXR55844_i), EC 5.4.2.2, 5.4.2.7
   alpha-D-ribose 1-phosphate(2-) <=> D-ribose 5-phosphate  (intracellular)
   Genes: BLNIAS_00353
   KEGG R01057

50. ADP-ribose ribophosphohydrolase (MNXR54983_i), EC 3.6.1.-, 3.6.1.13, 3.6.1.21, 3.6.1.53
   H2O + ADP-D-ribose <=> 2 H(+) + AMP + D-ribose 5-phosphate  (intracellular)
   Genes: BLNIAS_01844
   KEGG R01054

51. 1-(5-Phosphoribosyl)-5-amino-4-carboxyimidazole:L-aspartate ligase (ADP-forming) (MNXR4425_i), EC 6.3.2.6
   H(+) + (2S)-2-[5-amino-1-(5-O-phosphonato-beta-D-ribosyl)imidazole-4-carboxamido]succinate + ADP + phosphate <=> ATP + L-aspartate(1-) + 5-amino-1-(5-phosphonato-D-ribosyl)imidazole-4-carboxylate  (intracellular)
   Genes: BLNIAS_02024
   KEGG R04591

52. 5-carboxyamino-1-(5-phospho-D-ribosyl)imidazole carboxymutase (MNXR591_i), EC 5.4.99.18
   5-amino-1-(5-phosphonato-D-ribosyl)imidazole-4-carboxylate <=> 5-carboxylatoamino-1-(5-O-phosphonato-D-ribosyl)imidazole(3-)  (intracellular)
   Genes: BLNIAS_02066
   KEGG R07405

53. ATP:AMP phosphotransferase (MNXR479_i), EC 2.7.4.3
   AMP + ATP <=> 2 ADP  (intracellular)
   Genes: BLNIAS_00312
   KEGG R00127

54. guanosine 3'-diphosphate 5'-triphosphate 5'-phosphohydrolase (MNXR55609_i), EC 3.6.1.11, 3.6.1.40
   2 H(+) + guanosine 3',5'-bis(diphosphate) + phosphate <=> H(+) + guanosine 3'-diphosphate 5'-triphosphate + H2O  (intracellular)
   Genes: BLNIAS_00576 or BLNIAS_01891
   KEGG R03409

55. ATP:GTP 3'-diphosphotransferase (MNXR55610_i), EC 2.7.6.5
   H(+) + AMP + guanosine 3'-diphosphate 5'-triphosphate <=> ATP + GTP  (intracellular)
   Genes: BLNIAS_01164
   KEGG R00429

56. ATP:ADP phosphatransferase (MNXR883_i), EC 2.4.2.12, 2.7.4.6, 3.6.4.10
   ATP + ADP <=> ATP + ADP  (intracellular)
   Genes: BLNIAS_01846
   KEGG R00124